One subsystem of AGORA2 Acinetobacter calcoaceticus NIPH 13, a genome-scale metabolic model of Acinetobacter calcoaceticus NIPH 13, version 2.01: 15 reactions and 27 genes.

reaction | equation | compartment | EC | gene rule | PMID
ADP:alpha-D-aldose-1-phosphate adenylyltransferase | ADP + beta-L-Aldose 1-phosphate ⇌ ADP-aldose + hydrogenphosphate | cytosol | - | WP_004641809.1 | -
Amide hydrolase | Amide + Water ⇌ R total + Ammonium | cytosol | - | F997_RS15125 | -
cyclic 2,3-diphosphoglycerate synthase | 2,3-bisphosphonato-D-glycerate(5-) + ATP + proton ⇌ ADP + Cyclic 2,3-bisphospho-D-glycerate + hydrogenphosphate | cytosol | - | F997_RS14845 or WP_004643119.1 | -
D-Glyceraldehyde 3-phosphate phosphatase | L-arginine + Glyceraldehyde 3-phosphate ⇌ proton + L-N2-(2-Carboxyethyl)arginine + hydrogenphosphate | cytosol | - | F997_RS07335 or WP_003655839.1 | -
Carboxylic Acid Dissociation | Carbon dioxide + Water ⇌ proton + Bicarbonate | cytosol | 4.2.1.1 | F997_RS02745 or DY143_RS03065 [WP_003653067.1] or WP_001112267.1 or F997_RS08980 | -
Peptidylproline Cis-Trans-Isomerase | Peptidylproline-(Omega=0) ⇌ Peptidylproline-(Omega=180) | cytosol | 5.2.1.8 | WP_004640310.1 | -
S-Adenosyl-L-Methionine:tRNA Guanine N7-Methyltransferase; | tRNA-Containing-N7-Methylguanine + S-Adenosyl-L-homocysteine + proton ⇌ tRNA-Guanine + S-Adenosyl-L-methionine | cytosol | 2.1.1.33 | WP_004640799.1 | -
Aminoacyl-tRNA Aminoacylhydrolase | N-Substituted-Aminoacyl-tRNA + Water → N-Substituted-Amino-Acid + tRNA | cytosol | 3.1.1.29 | F997_RS14520 | -
2-Oxo-acid carboxy-lyase | 2-Oxocarboxylate + proton ⇌ Aldehyde + Carbon dioxide | cytosol | - | F997_RS17160 | -
primary_alcohol:NAD+ oxidoreductase | Primary alcohol + Nicotinamide adenine dinucleotide ⇌ Aldehyde + proton + Nicotinamide adenine dinucleotide - reduced | cytosol | - | DY143_RS12905 [WP_003655435.1] or WP_003654280.1 or F997_RS15440 or F997_RS16980 or F997_RS15165 or F997_RS01510 or F997_RS03885 or F997_RS13710 | -
alcohol:NAD+ oxidoreductase | 2-Hydroxymethylnaphthalene + Nicotinamide adenine dinucleotide ⇌ 2-Naphthaldehyde + proton + Nicotinamide adenine dinucleotide - reduced | cytosol | - | F997_RS15165 or F997_RS15440 or F997_RS16980 or WP_003654280.1 or DY143_RS12905 [WP_003655435.1] or F997_RS13710 or F997_RS03885 or F997_RS01510 | -
alcohol:NAD+ oxidoreductase | 1-Hydroxymethylnaphthalene + Nicotinamide adenine dinucleotide ⇌ 1-Naphthaldehyde + proton + Nicotinamide adenine dinucleotide - reduced | cytosol | - | F997_RS16980 or F997_RS15440 or WP_003654280.1 or DY143_RS12905 [WP_003655435.1] or F997_RS15165 or F997_RS01510 or F997_RS13710 or F997_RS03885 | -
[Acetyl-CoA carboxylase] phosphate phosphohydrolase | [Acetyl-CoA carboxylase] phosphate + Water ⇌ [Acetyl-CoA carboxylase] + proton + hydrogenphosphate | cytosol | - | WP_035360598.1 or WP_004640367.1 | -
Peroxidase (Multiple Substrates) | Hydrogen peroxide + methanol → formaldehyde + 2 Water | cytosol | 1.11.1.21, 1.11.1.6, 1.11.1.7 | (F997_RS06240 or F997_RS13455 or F997_RS11585) or F997_RS06240 | -
Secondary_alcohol:NAD+ oxidoreductase | Secondary alcohol + Nicotinamide adenine dinucleotide ⇌ proton + Ketone + Nicotinamide adenine dinucleotide - reduced | cytosol | - | F997_RS15165 or F997_RS15440 or F997_RS16980 or WP_003654280.1 or DY143_RS12905 [WP_003655435.1] or F997_RS13710 or F997_RS03885 or F997_RS01510 | -

Genes: WP_004641809.1, F997_RS15125, F997_RS14845, WP_004643119.1, F997_RS07335, WP_003655839.1, F997_RS02745, DY143_RS03065, WP_001112267.1, F997_RS08980, WP_004640310.1, WP_004640799.1, F997_RS14520, F997_RS17160, F997_RS15165, F997_RS15440, F997_RS16980, WP_003654280.1, DY143_RS12905, F997_RS13710, F997_RS03885, F997_RS01510, WP_035360598.1, WP_004640367.1, F997_RS06240, F997_RS13455, F997_RS11585

Subsystem: Miscellaneous